Beta oxidation of unsaturated fatty acids (n-7) (peroxisomal) in Homo sapiens
Subsystem of Generic genome-scale metabolic model of Homo sapiens (QuantitativeBiology/ai-hackathon-humangem), a genome-scale metabolic model of Homo sapiens. It holds 8 reactions and 9 genes.

1. acyl-CoA oxidase ((13Z)-eicosenoyl-CoA) (MAR03356), EC 1.3.3.6
   (13Z)-eicosenoyl-CoA + FAD -> FADH2 + trans,cis-2,13-eicosadienoyl-CoA  (peroxisome)
   Genes: ACOX3 or ACOX1
   MetaNetX MNXR158665

2. enoyl-CoA hydratase (trans,cis-2,13-eicosadienoyl-CoA) (MAR03357), EC 4.2.1.17
   H2O + trans,cis-2,13-eicosadienoyl-CoA -> 3(S)-hydroxy-13-cis-eicosenoyl-CoA  (peroxisome)
   Genes: HADHA and EHHADH and ECI1 and ECI2

3. 3-hydroxyacyl-CoA dehydrogenase (3(S)-hydroxy-13-cis-eicosenoyl-CoA) (MAR03358), EC 1.1.1.35, 1.1.1.211
   3(S)-hydroxy-13-cis-eicosenoyl-CoA + NAD+ -> 3-oxo-13-cis-eicosenoyl-CoA + H+ + NADH  (peroxisome)
   Genes: ACAA1 and EHHADH and HSD17B4

4. acetyl-CoA C-acyltransferase (3-oxo-13-cis-eicosenoyl-CoA) (MAR03359), EC 2.3.1.16
   3-oxo-13-cis-eicosenoyl-CoA + CoA -> acetyl-CoA + cis-vaccenoyl-CoA  (peroxisome)
   Genes: ACAA1 and MYO5B
   MetaNetX MNXR158667

5. acyl-CoA oxidase (cis-vaccenoyl-CoA) (MAR03360), EC 1.3.3.6
   cis-vaccenoyl-CoA + FAD -> FADH2 + trans,cis-octadeca-2,11-dienoyl-CoA  (peroxisome)
   Genes: ACOX3 or ACOX1
   MetaNetX MNXR158668

6. enoyl-CoA hydratase (trans,cis-octadeca-2,11-dienoyl-CoA) (MAR03361), EC 4.2.1.17
   H2O + trans,cis-octadeca-2,11-dienoyl-CoA -> (S)-3-hydroxy-11-cis-octadecenoyl-CoA  (peroxisome)
   Genes: HADHA and EHHADH and ECI1 and ECI2

7. 3-hydroxyacyl-CoA dehydrogenase ((S)-3-hydroxy-11-cis-octadecenoyl-CoA) (MAR03362), EC 1.1.1.35, 1.1.1.211
   (S)-3-hydroxy-11-cis-octadecenoyl-CoA + NAD+ -> 3-oxo-11-cis-octadecenoyl-CoA + H+ + NADH  (peroxisome)
   Genes: ACAA1 and EHHADH and HSD17B4

8. acetyl-CoA C-acyltransferase (3-oxo-11-cis-octadecenoyl-CoA) (MAR03363), EC 2.3.1.16
   3-oxo-11-cis-octadecenoyl-CoA + CoA -> acetyl-CoA + palmitoleoyl-CoA  (peroxisome)
   Genes: ACAA1 and MYO5B
   MetaNetX MNXR189319

Genes: ACOX3, ACOX1, HADHA, EHHADH, ECI1, ECI2, ACAA1, HSD17B4, MYO5B